A KEGG organism pathway
Organism: Microbacterium lushaniae (Prokaryotes > Bacteria > Actinomycetota > Microbacterium)
Genes are placed on KEGG's reference pathway by orthology. The organism may not use every step.

[Reaction sequence 1 (genes listed for only part of it)]
1. GTP => 2,5-Diamino-6-(5-phospho-D-ribosylamino)pyrimidin-4(3H)-one. GTP + 4 H2O <=> Formate + 2,5-Diamino-6-(5-phospho-D-ribosylamino)pyrimidin-4(3H)-one + 2 Orthophosphate (R00425, EC 3.5.4.25). Catalysed by 3,4-dihydroxy 2-butanone 4-phosphate synthase / GTP cyclohydrolase II: ribA (F6J85_04350).
2. 2,5-Diamino-6-(5-phospho-D-ribosylamino)pyrimidin-4(3H)-one => 5-Amino-6-(5'-phosphoribosylamino)uracil. 2,5-Diamino-6-(5-phospho-D-ribosylamino)pyrimidin-4(3H)-one + H2O <=> 5-Amino-6-(5'-phosphoribosylamino)uracil + Ammonia (R03459, EC 3.5.4.26). Catalysed by diaminohydroxyphosphoribosylaminopyrimidine deaminase / 5-amino-6-(5-phosphoribosylamino)uracil reductase: ribD (F6J85_04360), F6J85_12765.
3. 5-Amino-6-(5'-phosphoribosylamino)uracil => 5-Amino-6-(5'-phospho-D-ribitylamino)uracil. 5-Amino-6-(5'-phospho-D-ribitylamino)uracil + NADP+ <=> 5-Amino-6-(5'-phosphoribosylamino)uracil + NADPH + H+ (R03458, EC 1.1.1.193). Catalysed by diaminohydroxyphosphoribosylaminopyrimidine deaminase / 5-amino-6-(5-phosphoribosylamino)uracil reductase: ribD, F6J85_12765.
4. 5-Amino-6-(5'-phospho-D-ribitylamino)uracil => 5-Amino-6-(1-D-ribitylamino)uracil. Reaction R07280. No gene is listed for this step.
5. New starting compound: D-Ribulose 5-phosphate => L-3,4-Dihydroxybutan-2-one 4-phosphate. D-Ribulose 5-phosphate <=> L-3,4-Dihydroxybutan-2-one 4-phosphate + Formate (R07281, EC 4.1.99.12). Catalysed by 3,4-dihydroxy 2-butanone 4-phosphate synthase / GTP cyclohydrolase II: ribA.
6. 5-Amino-6-(1-D-ribitylamino)uracil + L-3,4-Dihydroxybutan-2-one 4-phosphate => 6,7-Dimethyl-8-(D-ribityl)lumazine. 5-Amino-6-(1-D-ribitylamino)uracil + L-3,4-Dihydroxybutan-2-one 4-phosphate <=> 6,7-Dimethyl-8-(D-ribityl)lumazine + 2 H2O + Orthophosphate (R04457, EC 2.5.1.78). Catalysed by 6,7-dimethyl-8-ribityllumazine synthase: F6J85_04345.
7. 6,7-Dimethyl-8-(D-ribityl)lumazine => Riboflavin. 2 6,7-Dimethyl-8-(D-ribityl)lumazine <=> Riboflavin + 5-Amino-6-(1-D-ribitylamino)uracil (R00066, EC 2.5.1.9). Catalysed by riboflavin synthase: F6J85_04355.
8. Riboflavin => FMN. ATP + Riboflavin <=> ADP + FMN (R00549, EC 2.7.1.26). Catalysed by riboflavin kinase / FMN adenylyltransferase: F6J85_05670.
9. FMN => FAD. ATP + FMN <=> Diphosphate + FAD (R00161, EC 2.7.7.2). Catalysed by riboflavin kinase / FMN adenylyltransferase: F6J85_05670.

[Reaction sequence 2]
1. UMP <=> UDP. ATP + UMP <=> ADP + UDP (R00158, EC 2.7.4.22). Catalysed by uridylate kinase: F6J85_09900.
2. UDP <=> UTP. ATP + UDP <=> ADP + UTP (R00156, EC 2.7.4.6). Catalysed by nucleoside-diphosphate kinase: F6J85_09485.
3. UTP => CTP. ATP + UTP + Ammonia <=> ADP + Orthophosphate + CTP (R00571, EC 6.3.4.2). Catalysed by CTP synthase: F6J85_06145. Alternatively: ATP + UTP + L-Glutamine + H2O <=> ADP + Orthophosphate + CTP + L-Glutamate (R00573, EC 6.3.4.2). Catalysed by CTP synthase: F6J85_06145.
4. CTP <=> CDP. ATP + CDP <=> ADP + CTP (R00570, EC 2.7.4.6). Catalysed by nucleoside-diphosphate kinase: F6J85_09485.

[Reaction sequence 3]
1. Pantothenate => D-4'-Phosphopantothenate. ATP + Pantothenate <=> ADP + D-4'-Phosphopantothenate (R03018, EC 2.7.1.33). Catalysed by type I pantothenate kinase: F6J85_03080.
2. D-4'-Phosphopantothenate => (R)-4'-Phosphopantothenoyl-L-cysteine. CTP + D-4'-Phosphopantothenate + L-Cysteine <=> CMP + Diphosphate + (R)-4'-Phosphopantothenoyl-L-cysteine (R04231, EC 6.3.2.5). Catalysed by phosphopantothenoylcysteine decarboxylase / phosphopantothenate---cysteine ligase: coaBC (F6J85_02280).
3. (R)-4'-Phosphopantothenoyl-L-cysteine => Pantetheine 4'-phosphate. (R)-4'-Phosphopantothenoyl-L-cysteine <=> Pantetheine 4'-phosphate + CO2 (R03269, EC 4.1.1.36). Catalysed by phosphopantothenoylcysteine decarboxylase / phosphopantothenate---cysteine ligase: coaBC.
4. Pantetheine 4'-phosphate => Dephospho-CoA. ATP + Pantetheine 4'-phosphate <=> Diphosphate + Dephospho-CoA (R03035, EC 2.7.7.3). Catalysed by pantetheine-phosphate adenylyltransferase: coaD (F6J85_10070).
5. Dephospho-CoA => CoA. ATP + Dephospho-CoA <=> ADP + CoA (R00130, EC 2.7.1.24). Catalysed by dephospho-CoA kinase: F6J85_07355.

[Reaction sequence 4]
1. IMP => N6-(1,2-Dicarboxyethyl)-AMP. GTP + IMP + L-Aspartate <=> GDP + Orthophosphate + N6-(1,2-Dicarboxyethyl)-AMP (R01135, EC 6.3.4.4). Catalysed by adenylosuccinate synthase: F6J85_00350.
2. N6-(1,2-Dicarboxyethyl)-AMP => AMP. N6-(1,2-Dicarboxyethyl)-AMP <=> Fumarate + AMP (R01083, EC 4.3.2.2). Catalysed by adenylosuccinate lyase: purB (F6J85_17375).
3. AMP => ADP. ATP + AMP <=> 2 ADP (R00127, EC 2.7.4.3). Catalysed by adenylate kinase: F6J85_02615.
4. ADP => ATP. ATP + NDP <=> ADP + Nucleoside triphosphate (R00331, EC 2.7.4.6). Catalysed by nucleoside-diphosphate kinase: F6J85_09485.

[Reaction sequence 5 (genes listed for only part of it)]
1. L-Glutamate => L-Glutamyl-tRNA(Glu). tRNA(Glu) + L-Glutamate + ATP <=> L-Glutamyl-tRNA(Glu) + Diphosphate + AMP (R05578, EC 6.1.1.17). Catalysed by glutamyl-tRNA synthetase: F6J85_10190.
2. L-Glutamyl-tRNA(Glu) => (S)-4-Amino-5-oxopentanoate. L-Glutamyl-tRNA(Glu) + NADPH + H+ <=> (S)-4-Amino-5-oxopentanoate + tRNA(Glu) + NADP+ (R04109, EC 1.2.1.70). Catalysed by glutamyl-tRNA reductase: F6J85_16220.
3. (S)-4-Amino-5-oxopentanoate => 5-Aminolevulinate. 5-Aminolevulinate <=> (S)-4-Amino-5-oxopentanoate (R02272, EC 5.4.3.8). Catalysed by glutamate-1-semialdehyde 2,1-aminomutase: F6J85_15085, F6J85_16160.
4. 5-Aminolevulinate => Porphobilinogen. 2 5-Aminolevulinate <=> Porphobilinogen + 2 H2O (R00036, EC 4.2.1.24). Catalysed by porphobilinogen synthase: hemB (F6J85_16165).
5. Porphobilinogen => Hydroxymethylbilane. 4 Porphobilinogen + H2O <=> Hydroxymethylbilane + 4 Ammonia (R00084, EC 2.5.1.61). Catalysed by hydroxymethylbilane synthase: hemC (F6J85_16175).
6. Hydroxymethylbilane => Uroporphyrinogen III. Hydroxymethylbilane <=> Uroporphyrinogen III + H2O (R03165, EC 4.2.1.75). Catalysed by uroporphyrinogen-III synthase: F6J85_16170.
7. Uroporphyrinogen III => Coproporphyrinogen III. Uroporphyrinogen III <=> Coproporphyrinogen III + 4 CO2 (R03197, EC 4.1.1.37). Catalysed by uroporphyrinogen decarboxylase: hemE (F6J85_16205).
8. Coproporphyrinogen III => Protoporphyrinogen IX. Reaction R03220 or R06895. No gene is listed for this step.
9. Protoporphyrinogen IX => Protoporphyrin. Protoporphyrinogen IX + 3 Oxygen <=> Protoporphyrin + 3 Hydrogen peroxide (R03222, EC 1.3.3.4). Catalysed by protoporphyrinogen/coproporphyrinogen III oxidase: hemG (F6J85_16200).
10. Protoporphyrin => Heme. Protoporphyrin + Fe2+ <=> Heme + 2 H+ (R00310, EC 4.98.1.1). Catalysed by protoporphyrin/coproporphyrin ferrochelatase: F6J85_09630.

[Reaction sequence 6 (genes listed for only part of it)]
1. L-Glutamyl-tRNA(Glu) => (S)-4-Amino-5-oxopentanoate. Reaction R04109 (F6J85_16220), as in step 2 of reaction sequence 5.
2. (S)-4-Amino-5-oxopentanoate => 5-Aminolevulinate. Reaction R02272 (F6J85_15085, F6J85_16160), as in step 3 of reaction sequence 5.
3. 5-Aminolevulinate => Porphobilinogen. Reaction R00036 (hemB), as in step 4 of reaction sequence 5.
4. Porphobilinogen => Hydroxymethylbilane. Reaction R00084 (hemC), as in step 5 of reaction sequence 5.
5. Hydroxymethylbilane => Uroporphyrinogen III. Reaction R03165 (F6J85_16170), as in step 6 of reaction sequence 5.
6. Uroporphyrinogen III => Coproporphyrinogen III. Reaction R03197 (hemE), as in step 7 of reaction sequence 5.
7. Coproporphyrinogen III => Coproporphyrin III. Coproporphyrinogen III + 3 Oxygen <=> Coproporphyrin III + 3 Hydrogen peroxide (R04178, EC 1.3.3.15). Catalysed by protoporphyrinogen/coproporphyrinogen III oxidase: hemG.
8. Coproporphyrin III => Fe-coproporphyrin III. Fe-coproporphyrin III + 2 H+ <=> Coproporphyrin III + Fe2+ (R11329, EC 4.99.1.9). Catalysed by protoporphyrin/coproporphyrin ferrochelatase: F6J85_09630.
9. Fe-coproporphyrin III => Heme. Reaction R11522. No gene is listed for this step.

[Reaction sequence 7 (genes listed for only part of it)]
1. Chorismate <=> Isochorismate (R01717, EC 5.4.4.2). Catalysed by menaquinone-specific isochorismate synthase: F6J85_14090.
2. Isochorismate => 2-Succinyl-5-enolpyruvyl-6-hydroxy-3-cyclohexene-1-carboxylate. Isochorismate + 2-Oxoglutarate <=> 2-Succinyl-5-enolpyruvyl-6-hydroxy-3-cyclohexene-1-carboxylate + CO2 (R08165, EC 2.2.1.9). Catalysed by 2-succinyl-5-enolpyruvyl-6-hydroxy-3-cyclohexene-1-carboxylate synthase: menD (F6J85_14100).
3. 2-Succinyl-5-enolpyruvyl-6-hydroxy-3-cyclohexene-1-carboxylate => (1R,6R)-6-Hydroxy-2-succinylcyclohexa-2,4-diene-1-carboxylate. Reaction R08166. No gene is listed for this step.
4. (1R,6R)-6-Hydroxy-2-succinylcyclohexa-2,4-diene-1-carboxylate => 2-Succinylbenzoate. 2-Succinylbenzoate + H2O <=> (1R,6R)-6-Hydroxy-2-succinylcyclohexa-2,4-diene-1-carboxylate (R04031, EC 4.2.1.113). Catalysed by o-succinylbenzoate synthase: menC (F6J85_07245), F6J85_14150.
5. 2-Succinylbenzoate => 2-Succinylbenzoyl-CoA. ATP + 2-Succinylbenzoate + CoA <=> AMP + Diphosphate + 2-Succinylbenzoyl-CoA (R04030, EC 6.2.1.26). Catalysed by o-succinylbenzoate---CoA ligase: F6J85_14125.
6. 2-Succinylbenzoyl-CoA => 1,4-Dihydroxy-2-naphthoyl-CoA. 2-Succinylbenzoyl-CoA <=> 1,4-Dihydroxy-2-naphthoyl-CoA + H2O (R07263, EC 4.1.3.36). Catalysed by naphthoate synthase: F6J85_14130.
7. 1,4-Dihydroxy-2-naphthoyl-CoA => 1,4-Dihydroxy-2-naphthoate. Reaction R07262. No gene is listed for this step.
8. 1,4-Dihydroxy-2-naphthoate + all-trans-Polyprenyl diphosphate => Demethylmenaquinol. all-trans-Polyprenyl diphosphate + 1,4-Dihydroxy-2-naphthoate <=> Demethylmenaquinol + Diphosphate + CO2 (R10757, EC 2.5.1.74). Catalysed by 1,4-dihydroxy-2-naphthoate polyprenyltransferase: F6J85_14115.
9. Demethylmenaquinol => Menaquinol. Demethylmenaquinol + S-Adenosyl-L-methionine <=> Menaquinol + S-Adenosyl-L-homocysteine (R09736, EC 2.1.1.163). Catalysed by demethylmenaquinone methyltransferase / 2-methoxy-6-polyprenyl-1,4-benzoquinol methylase: F6J85_14080.

[Reaction sequence 8]
1. L-Glutamine => Carbamoyl phosphate. 2 ATP + L-Glutamine + HCO3- + H2O <=> 2 ADP + Orthophosphate + L-Glutamate + Carbamoyl phosphate (R00575, EC 6.3.5.5). Catalysed by carbamoyl-phosphate synthase large subunit: carB (F6J85_08345); carbamoyl-phosphate synthase small subunit: carA (F6J85_08350).
2. Carbamoyl phosphate => N-Carbamoyl-L-aspartate. Carbamoyl phosphate + L-Aspartate <=> Orthophosphate + N-Carbamoyl-L-aspartate (R01397, EC 2.1.3.2). Catalysed by aspartate carbamoyltransferase catalytic subunit: F6J85_08365.
3. N-Carbamoyl-L-aspartate => (S)-Dihydroorotate. (S)-Dihydroorotate + H2O <=> N-Carbamoyl-L-aspartate (R01993, EC 3.5.2.3). Catalysed by dihydroorotase: F6J85_08360.
4. (S)-Dihydroorotate => Orotate. (S)-Dihydroorotate + Quinone <=> Orotate + Hydroquinone (R01868, EC 1.3.5.2). Catalysed by dihydroorotate dehydrogenase: F6J85_06810.
5. Orotate + 5-Phospho-alpha-D-ribose 1-diphosphate => Orotidine 5'-phosphate. Orotidine 5'-phosphate + Diphosphate <=> Orotate + 5-Phospho-alpha-D-ribose 1-diphosphate (R01870, EC 2.4.2.10). Catalysed by orotate phosphoribosyltransferase: F6J85_16865.
6. Orotidine 5'-phosphate => UMP. Orotidine 5'-phosphate <=> UMP + CO2 (R00965, EC 4.1.1.23). Catalysed by orotidine-5'-phosphate decarboxylase: pyrF (F6J85_08340).

[Reaction sequence 9 (genes listed for only part of it)]
1. 5-Amino-6-(1-D-ribitylamino)uracil => 5-Amino-5-(4-hydroxybenzyl)-6-(D-ribitylimino)-5,6-dihydrouracil. Reaction R12161. No gene is listed for this step.
2. 5-Amino-5-(4-hydroxybenzyl)-6-(D-ribitylimino)-5,6-dihydrouracil => 7,8-Didemethyl-8-hydroxy-5-deazariboflavin. Reaction R12162. No gene is listed for this step.
3. New starting compound: (2S)-2-Phospholactate => (2S)-Lactyl-2-diphospho-5'-guanosine. (2S)-2-Phospholactate + GTP <=> (2S)-Lactyl-2-diphospho-5'-guanosine + Diphosphate (R09397, EC 2.7.7.68). Catalysed by 2-phospho-L-lactate/phosphoenolpyruvate guanylyltransferase: cofC (F6J85_16150).
4. (2S)-Lactyl-2-diphospho-5'-guanosine + 7,8-Didemethyl-8-hydroxy-5-deazariboflavin => Coenzyme F420-0. 7,8-Didemethyl-8-hydroxy-5-deazariboflavin + (2S)-Lactyl-2-diphospho-5'-guanosine <=> Coenzyme F420-0 + GMP (R09398, EC 2.7.8.28). Catalysed by LPPG:FO 2-phospho-L-lactate transferase: cofD (F6J85_16155).
5. Coenzyme F420-0 => Coenzyme F420-1. Coenzyme F420-0 + GTP + L-Glutamate <=> Coenzyme F420-1 + GDP + Orthophosphate (R09399, EC 6.3.2.31). Catalysed by coenzyme F420-0:L-glutamate ligase / coenzyme F420-1:gamma-L-glutamate ligase: cofE (F6J85_15910).
6. Coenzyme F420-1 => Coenzyme F420. Coenzyme F420-1 + GTP + L-Glutamate <=> Coenzyme F420 + GDP + Orthophosphate (R09400, EC 6.3.2.34). Catalysed by coenzyme F420-0:L-glutamate ligase / coenzyme F420-1:gamma-L-glutamate ligase: cofE.

[Reaction sequence 10 (genes listed for only part of it)]
1. GTP => (8S)-3',8-Cyclo-7,8-dihydroguanosine 5'-triphosphate. GTP + S-Adenosyl-L-methionine + Reduced acceptor <=> (8S)-3',8-Cyclo-7,8-dihydroguanosine 5'-triphosphate + 5'-Deoxyadenosine + L-Methionine + Acceptor (R09394, EC 4.1.99.22). Catalysed by GTP 3',8-cyclase: moaA (F6J85_13310).
2. (8S)-3',8-Cyclo-7,8-dihydroguanosine 5'-triphosphate => Precursor Z. (8S)-3',8-Cyclo-7,8-dihydroguanosine 5'-triphosphate + H2O <=> Precursor Z + Diphosphate (R11372, EC 4.6.1.17). Catalysed by cyclic pyranopterin monophosphate synthase: moaC (F6J85_13365).
3. Precursor Z => Molybdopterin. Precursor Z + 2 Thiocarboxy-[sulfur-carrier protein] <=> Molybdopterin + 2 Sulfur-carrier protein (R09395, EC 2.8.1.12). Catalysed by molybdopterin synthase catalytic subunit: F6J85_13375.
4. Molybdopterin => Adenylated molybdopterin. Reaction R09726. No gene is listed for this step.
5. Adenylated molybdopterin => Molybdoenzyme molybdenum cofactor. Adenylated molybdopterin + Molybdate <=> Molybdoenzyme molybdenum cofactor + AMP + H2O (R09735, EC 2.10.1.1). Catalysed by molybdopterin molybdotransferase: F6J85_08405.

[Reaction sequence 11 (genes listed for only part of it)]
1. Tetrahydrofolate => 5,10-Methylenetetrahydrofolate. 5,10-Methylenetetrahydrofolate + Glycine + H2O <=> Tetrahydrofolate + L-Serine (R00945, EC 2.1.2.1). Catalysed by glycine hydroxymethyltransferase: F6J85_04095.
2. 5,10-Methylenetetrahydrofolate <=> 5,10-Methenyltetrahydrofolate. 5,10-Methylenetetrahydrofolate + NADP+ <=> 5,10-Methenyltetrahydrofolate + NADPH (R01220, EC 1.5.1.5). Catalysed by methylenetetrahydrofolate dehydrogenase (NADP+) / methenyltetrahydrofolate cyclohydrolase: F6J85_04100.
3. 5,10-Methenyltetrahydrofolate <=> 10-Formyltetrahydrofolate. 5,10-Methenyltetrahydrofolate + H2O <=> 10-Formyltetrahydrofolate + H+ (R01655, EC 3.5.4.9). Catalysed by methylenetetrahydrofolate dehydrogenase (NADP+) / methenyltetrahydrofolate cyclohydrolase: F6J85_04100.
4. 10-Formyltetrahydrofolate => Tetrahydrofolate. Reaction R00943. No gene is listed for this step.

[Reaction sequence 12 (genes listed for only part of it)]
1. L-Valine <=> 3-Methyl-2-oxobutanoic acid. L-Valine + 2-Oxoglutarate <=> 3-Methyl-2-oxobutanoic acid + L-Glutamate (R01214, EC 2.6.1.42). Catalysed by branched-chain amino acid aminotransferase: F6J85_10215.
2. 3-Methyl-2-oxobutanoic acid => 2-Dehydropantoate. Reaction R01226. No gene is listed for this step.
3. 2-Dehydropantoate => (R)-Pantoate. (R)-Pantoate + NADP+ <=> 2-Dehydropantoate + NADPH + H+ (R02472, EC 1.1.1.169). Catalysed by 2-dehydropantoate 2-reductase: F6J85_04240, F6J85_15470.
4. New starting compound: L-Aspartate => beta-Alanine. Reaction R00489. No gene is listed for this step.
5. (R)-Pantoate + beta-Alanine => Pantothenate. ATP + (R)-Pantoate + beta-Alanine <=> AMP + Diphosphate + Pantothenate (R02473, EC 6.3.2.1). Catalysed by pantoate--beta-alanine ligase: panC (F6J85_01250).

[Further reactions]
* Malonyl-[acp] methyl ester => 3-Ketoglutaryl-[acp] methyl ester. Malonyl-[acp] methyl ester + Malonyl-[acyl-carrier protein] <=> 3-Ketoglutaryl-[acp] methyl ester + CO2 + Acyl-carrier protein (R10115, EC 2.3.1.179). Catalysed by 3-oxoacyl-[acyl-carrier-protein] synthase II: F6J85_09035.
* 3-Ketoglutaryl-[acp] methyl ester => 3-Hydroxyglutaryl-[acp] methyl ester. 3-Ketoglutaryl-[acp] methyl ester + NADPH + H+ <=> 3-Hydroxyglutaryl-[acp] methyl ester + NADP+ (R10116, EC 1.1.1.100). Catalysed by 3-oxoacyl-[acyl-carrier protein] reductase: F6J85_05305, F6J85_07560, F6J85_08885, F6J85_15000.
* Glutaryl-[acp] methyl ester => 3-Ketopimeloyl-[acp] methyl ester. Glutaryl-[acp] methyl ester + Malonyl-[acyl-carrier protein] <=> 3-Ketopimeloyl-[acp] methyl ester + CO2 + Acyl-carrier protein (R10119, EC 2.3.1.179). Catalysed by 3-oxoacyl-[acyl-carrier-protein] synthase II: F6J85_09035.
* 3-Ketopimeloyl-[acp] methyl ester => 3-Hydroxypimeloyl-[acp] methyl ester. 3-Ketopimeloyl-[acp] methyl ester + NADPH + H+ <=> 3-Hydroxypimeloyl-[acp] methyl ester + NADP+ (R10120, EC 1.1.1.100). Catalysed by 3-oxoacyl-[acyl-carrier protein] reductase: F6J85_05305, F6J85_07560, F6J85_08885, F6J85_15000.
* Thiamin monophosphate => Thiamin diphosphate. ATP + Thiamin monophosphate <=> ADP + Thiamin diphosphate (R00617, EC 2.7.4.16). Catalysed by thiamine-monophosphate kinase: thiL (F6J85_10085).
* 2-Methoxy-6-all-trans-polyprenyl-1,4-benzoquinol => 5-Methoxy-2-methyl-3-(all-trans-polyprenyl)benzene-1,4-diol. S-Adenosyl-L-methionine + 2-Methoxy-6-all-trans-polyprenyl-1,4-benzoquinol <=> S-Adenosyl-L-homocysteine + 5-Methoxy-2-methyl-3-(all-trans-polyprenyl)benzene-1,4-diol (R09737, EC 2.1.1.201). Catalysed by demethylmenaquinone methyltransferase / 2-methoxy-6-polyprenyl-1,4-benzoquinol methylase: F6J85_14080.
* Nicotinate D-ribonucleotide => Deamino-NAD+. ATP + Nicotinate D-ribonucleotide <=> Diphosphate + Deamino-NAD+ (R03005, EC 2.7.7.18). Catalysed by nicotinate-nucleotide adenylyltransferase: F6J85_09430.
* Deamino-NAD+ => NAD+. ATP + Deamino-NAD+ + L-Glutamine + H2O <=> AMP + Diphosphate + NAD+ + L-Glutamate (R00257, EC 6.3.5.1). Catalysed by NAD+ synthase (glutamine-hydrolysing): F6J85_14400.
* D-Fructose 6-phosphate => D-Mannose 6-phosphate. D-Mannose 6-phosphate <=> D-Fructose 6-phosphate (R00772, EC 5.3.1.8). Catalysed by mannose-6-phosphate isomerase: manA (F6J85_04800), F6J85_15680.
* 7,8-Dihydroneopterin => 6-(Hydroxymethyl)-7,8-dihydropterin. 7,8-Dihydroneopterin <=> Glycolaldehyde + 6-(Hydroxymethyl)-7,8-dihydropterin (R03504, EC 4.1.2.25). Catalysed by 7,8-dihydroneopterin aldolase/epimerase/oxygenase: folB (F6J85_01220).
* 6-(Hydroxymethyl)-7,8-dihydropterin => Dihydropteroate. 6-(Hydroxymethyl)-7,8-dihydropterin + 4-Aminobenzoate <=> Dihydropteroate + H2O (R03066, EC 2.5.1.15). Catalysed by dihydropteroate synthase: folP (F6J85_01215).
* 6-Hydroxymethyl-7,8-dihydropterin diphosphate => Dihydropteroate. 6-Hydroxymethyl-7,8-dihydropterin diphosphate + 4-Aminobenzoate <=> Diphosphate + Dihydropteroate (R03067, EC 2.5.1.15). Catalysed by dihydropteroate synthase: folP.
* Dihydropteroate => Dihydrofolate. ATP + Dihydropteroate + L-Glutamate <=> ADP + Orthophosphate + Dihydrofolate (R02237, EC 6.3.2.12, 6.3.2.17). Catalysed by dihydrofolate synthase / folylpolyglutamate synthase: F6J85_09495.
* D-Glucose 1-phosphate => UDP-glucose. UTP + D-Glucose 1-phosphate <=> Diphosphate + UDP-glucose (R00289, EC 2.7.7.9). Catalysed by UTP--glucose-1-phosphate uridylyltransferase: galU (F6J85_12015).
* UDP-glucose => UDP-glucuronate. UDP-glucose + H2O + 2 NAD+ <=> UDP-glucuronate + 2 NADH + 2 H+ (R00286, EC 1.1.1.22). Catalysed by UDPglucose 6-dehydrogenase: F6J85_02895.
* L-Gulonate => L-Gulono-1,4-lactone. L-Gulono-1,4-lactone + H2O <=> L-Gulonate (R02933, EC 3.1.1.17). Catalysed by gluconolactonase: F6J85_14860.
* 2-Oxo-3-hydroxy-4-phosphobutanoate <=> O-Phospho-4-hydroxy-L-threonine. O-Phospho-4-hydroxy-L-threonine + 2-Oxoglutarate <=> 2-Oxo-3-hydroxy-4-phosphobutanoate + L-Glutamate (R05085, EC 2.6.1.52). Catalysed by phosphoserine aminotransferase: F6J85_12360.
* Pyridoxine phosphate => Pyridoxal phosphate. Pyridoxine phosphate + Oxygen <=> Hydrogen peroxide + Pyridoxal phosphate (R00278, EC 1.4.3.5). Catalysed by pyridoxamine 5'-phosphate oxidase: F6J85_01120, F6J85_04115.
* 3-Aminopropanal => beta-Alanine. 3-Aminopropanal + NAD+ + H2O <=> beta-Alanine + NADH + H+ (R00904, EC 1.2.1.3). Catalysed by aldehyde dehydrogenase (NAD+): F6J85_16440.
* D-Ribose 5-phosphate + D-Glyceraldehyde 3-phosphate + L-Glutamine => Pyridoxal phosphate. D-Ribose 5-phosphate + D-Glyceraldehyde 3-phosphate + L-Glutamine <=> Pyridoxal phosphate + L-Glutamate + 3 H2O + Orthophosphate (R10089, EC 4.3.3.6). Catalysed by pyridoxal 5'-phosphate synthase pdxS subunit: pdxS (F6J85_08545); pyridoxal 5'-phosphate synthase pdxT subunit: pdxT (F6J85_08540).
* Chorismate => 4-Amino-4-deoxychorismate. Chorismate + L-Glutamine <=> 4-Amino-4-deoxychorismate + L-Glutamate (R01716, EC 2.6.1.85). Catalysed by para-aminobenzoate synthetase component II: F6J85_00140; para-aminobenzoate synthetase component I: F6J85_09265.
* 4-Amino-4-deoxychorismate => 4-Aminobenzoate. 4-Amino-4-deoxychorismate <=> 4-Aminobenzoate + Pyruvate (R05553, EC 4.1.3.38). Catalysed by 4-amino-4-deoxychorismate lyase: F6J85_12685.
* Heme => Heme O. Heme + H2O + trans,trans-Farnesyl diphosphate <=> Heme O + Diphosphate (R07411, EC 2.5.1.141). Catalysed by heme o synthase: F6J85_07455.
* Heme O => Heme A. Heme O + H2O + 2 Acceptor <=> Heme A + 2 Reduced acceptor (R07412, EC 1.17.99.9). Catalysed by heme a synthase: F6J85_07460.
* GTP => 7,8-Dihydroneopterin 3'-triphosphate. GTP + H2O <=> 7,8-Dihydroneopterin 3'-triphosphate + Formate (R00424, EC 3.5.4.16). Catalysed by GTP cyclohydrolase IA: F6J85_01210, F6J85_16515.
* NAD+ => NADP+. ATP + NAD+ <=> ADP + NADP+ (R00104, EC 2.7.1.23). Catalysed by NAD+ kinase: F6J85_06130.
* Tetrahydrofolate <=> THF-L-glutamate. ATP + Tetrahydrofolate + L-Glutamate <=> ADP + Orthophosphate + THF-L-glutamate (R00942, EC 6.3.2.17). Catalysed by dihydrofolate synthase / folylpolyglutamate synthase: F6J85_09495.
* Enzyme N6-(dihydrolipoyl)lysine <=> Enzyme N6-(lipoyl)lysine. Enzyme N6-(dihydrolipoyl)lysine + NAD+ <=> Enzyme N6-(lipoyl)lysine + NADH + H+ (R07618, EC 1.8.1.4). Catalysed by dihydrolipoyl dehydrogenase: lpdA (F6J85_06600), lpdA (F6J85_08815).
* Pyridoxal <=> Pyridoxal phosphate. ATP + Pyridoxal <=> ADP + Pyridoxal phosphate (R00174, EC 2.7.1.35). Catalysed by pyridoxine kinase: pdxY (F6J85_08560).
* L-Methionine => S-Adenosyl-L-methionine. Orthophosphate + Diphosphate + S-Adenosyl-L-methionine <=> ATP + L-Methionine + H2O (R00177, EC 2.5.1.6). Catalysed by S-adenosylmethionine synthetase: F6J85_08310.
* Nicotinamide => Nicotinate. Nicotinamide + H2O <=> Nicotinate + Ammonia (R01268, EC 3.5.1.19). Catalysed by nicotinamidase/pyrazinamidase: F6J85_12835.
* Nicotinate => Nicotinate D-ribonucleotide. Nicotinate D-ribonucleotide + Diphosphate + ADP + Orthophosphate <=> Nicotinate + 5-Phospho-alpha-D-ribose 1-diphosphate + ATP + H2O + H+ (R01724, EC 6.3.4.21). Catalysed by nicotinate phosphoribosyltransferase: F6J85_10725.
* Pyridoxine <=> Pyridoxine phosphate. ATP + Pyridoxine <=> ADP + Pyridoxine phosphate (R01909, EC 2.7.1.35). Catalysed by pyridoxine kinase: pdxY.
* L-Cysteine => [Enzyme]-S-sulfanylcysteine. [Enzyme]-cysteine + L-Cysteine <=> [Enzyme]-S-sulfanylcysteine + L-Alanine (R07460, EC 2.8.1.7). Catalysed by cysteine desulfurase: F6J85_09810.
* Octanoic acid => [Lipoyl-carrier protein E2]-N6-octanoyl-L-lysine. ATP + Octanoic acid + Lipoyl-carrier protein E2 <=> [Lipoyl-carrier protein E2]-N6-octanoyl-L-lysine + AMP + Diphosphate (R12429, EC 6.3.1.20). Catalysed by lipoate---protein ligase: F6J85_15545.
* THF-polyglutamate <=> THF-polyglutamate. ATP + THF-polyglutamate(n) + L-Glutamate <=> ADP + Orthophosphate + THF-polyglutamate(n+1) (R04241, EC 6.3.2.17). Catalysed by dihydrofolate synthase / folylpolyglutamate synthase: F6J85_09495.

[Other genes on the map]
* folK (F6J85_01225): 2-amino-4-hydroxy-6-hydroxymethyldihydropteridine diphosphokinase [K00950; EC 2.7.6.3]

Name of this pathway: Biosynthesis of cofactors - Microbacterium lushaniae
KEGG pathway mlz01240
Class: Pathway map

[Modules complete in this genome]
* Riboflavin biosynthesis, plants and bacteria, GTP => riboflavin/FMN/FAD (M00125)
* Adenine ribonucleotide biosynthesis, IMP => ADP,ATP (M00049)
* Pyrimidine ribonucleotide biosynthesis, UMP => UDP/UTP,CDP/CTP (M00052)
* Coenzyme A biosynthesis, pantothenate => CoA (M00120)
* Pyridoxal phosphate biosynthesis, R5P + glyceraldehyde-3P + glutamine => pyridoxal-P (M00916)
